# Metabolic pathways - Deinococcus radiopugnans (part 5 of 6)
KEGG pathway dsw01100
Organism: Deinococcus radiopugnans (Prokaryotes > Bacteria > Deinococcota > Deinococcus)
Projected from a reference pathway through KEGG orthologs, so not all of it need apply to this organism.

Further reactions
* 3-Sulfinylpyruvate <=> 3-Sulfino-L-alanine. 3-Sulfino-L-alanine + 2-Oxoglutarate <=> 3-Sulfinylpyruvate + L-Glutamate (R02619, EC 2.6.1.1). Catalysed by aspartate aminotransferase: QR90_04145.
* L-Cysteine + [Enzyme]-cysteine <=> [Enzyme]-S-sulfanylcysteine. [Enzyme]-cysteine + L-Cysteine <=> [Enzyme]-S-sulfanylcysteine + L-Alanine (R07460, EC 2.8.1.7). Catalysed by cysteine desulfurase: QR90_07730.
* Mercaptopyruvate <=> L-Cysteine. L-Cysteine + 2-Oxoglutarate <=> Mercaptopyruvate + Glutamate (R00896, EC 2.6.1.1). Catalysed by aspartate aminotransferase: QR90_04145.
* Phosphoenolpyruvate <=> Pyruvate. Nucleoside triphosphate + Pyruvate <=> NDP + Phosphoenolpyruvate (R02320, EC 2.7.1.40). Catalysed by pyruvate kinase: QR90_00020.
* 2-Oxoglutarate <=> Succinyl-CoA. 2-Oxoglutarate + CoA + NAD+ <=> Succinyl-CoA + CO2 + NADH + H+ (R08549, EC 1.2.1.105). Catalysed by 2-oxoglutarate dehydrogenase E1 component: sucA; dihydrolipoyl dehydrogenase: QR90_02940, QR90_13775; 2-oxoglutarate dehydrogenase E2 component (dihydrolipoamide succinyltransferase): QR90_02545.
* D-Glutamate <=> D-Glutamine. D-Glutamine + H2O <=> D-Glutamate + Ammonia (R01579, EC 3.5.1.2). Catalysed by phosphoribosylformylglycinamidine synthase subunit PurQ / glutaminase: QR90_14620.
* 2-Methylpropanoyl-CoA <=> 2-Methylprop-2-enoyl-CoA. 2-Methylpropanoyl-CoA + Acceptor <=> 2-Methylprop-2-enoyl-CoA + Reduced acceptor (R02661, EC 1.3.8.7). Catalysed by acyl-CoA dehydrogenase: QR90_04730.
* (S)-3-Hydroxyisobutyrate <=> (S)-Methylmalonate semialdehyde. (S)-3-Hydroxyisobutyrate + NAD+ <=> (S)-Methylmalonate semialdehyde + NADH + H+ (R05066, EC 1.1.1.31). Catalysed by 3-hydroxyisobutyrate dehydrogenase: QR90_09225.
* (S)-Methylmalonate semialdehyde <=> Methylmalonate. (S)-Methylmalonate semialdehyde + NAD+ + H2O <=> Methylmalonate + NADH + H+ (R03869, EC 1.2.1.3). Catalysed by aldehyde dehydrogenase (NAD+): QR90_04100.
* 2-Methylpropanoyl-CoA <=> [Dihydrolipoyllysine-residue (2-methylpropanoyl)transferase] S-(2-methylpropanoyl)dihydrolipoyllysine. 2-Methylpropanoyl-CoA + Enzyme N6-(dihydrolipoyl)lysine <=> CoA + [Dihydrolipoyllysine-residue (2-methylpropanoyl)transferase] S-(2-methylpropanoyl)dihydrolipoyllysine (R02662, EC 2.3.1.168). Catalysed by 2-oxoisovalerate dehydrogenase E2 component (dihydrolipoyl transacylase): QR90_16495.
* 2-Phenylacetamide <=> Phenylacetic acid. 2-Phenylacetamide + H2O <=> Phenylacetic acid + Ammonia (R02540, EC 3.5.1.4). Catalysed by amidase: QR90_07630.
* Mandelonitrile <=> Prunasin. Prunasin + H2O <=> Mandelonitrile + D-Glucose (R02558, EC 3.2.1.21). Catalysed by beta-glucosidase: QR90_07865.
* Prunasin <=> Amygdalin. Prunasin + D-Glucose <=> Amygdalin + H2O (R02985, EC 3.2.1.21). Catalysed by beta-glucosidase: QR90_07865.
* Quercetin <=> Isoquercitrin. Isoquercitrin + H2O <=> Quercetin + beta-D-Glucose (R13065, EC 3.2.1.21). Catalysed by beta-glucosidase: QR90_07865.
* Itaconate <=> Itaconyl-CoA. ATP + Itaconate + CoA <=> ADP + Orthophosphate + Itaconyl-CoA (R02404, EC 6.2.1.5). Catalysed by succinyl-CoA synthetase alpha subunit: QR90_08065; succinyl-CoA synthetase beta subunit: sucC.
* Glycerone phosphate <=> Methylglyoxal. Glycerone phosphate <=> Methylglyoxal + Orthophosphate (R01016, EC 4.2.3.3). Catalysed by methylglyoxal synthase: QR90_02015.
* GTP <=> Guanosine 3'-diphosphate 5'-triphosphate. ATP + GTP <=> AMP + Guanosine 3'-diphosphate 5'-triphosphate (R00429, EC 2.7.6.5). Catalysed by GTP diphosphokinase / guanosine-3',5'-bis(diphosphate) 3'-diphosphatase: QR90_12875.
* Guanosine 3',5'-bis(diphosphate) <=> GDP. Guanosine 3',5'-bis(diphosphate) + H2O <=> GDP + Diphosphate (R00336, EC 3.1.7.2). Catalysed by GTP diphosphokinase / guanosine-3',5'-bis(diphosphate) 3'-diphosphatase: QR90_12875.
* GDP <=> GTP. GTP + Pyruvate <=> GDP + Phosphoenolpyruvate (R00430, EC 2.7.1.40). Catalysed by pyruvate kinase: QR90_00020.
* Guanine <=> GMP. GMP + Diphosphate <=> Guanine + 5-Phospho-alpha-D-ribose 1-diphosphate (R01229, EC 2.4.2.22, 2.4.2.8). Catalysed by hypoxanthine phosphoribosyltransferase: QR90_02695; xanthine phosphoribosyltransferase: QR90_02470.
* Xanthine <=> Xanthosine 5'-phosphate. Xanthosine 5'-phosphate + Diphosphate <=> Xanthine + 5-Phospho-alpha-D-ribose 1-diphosphate (R02142, EC 2.4.2.22, 2.4.2.8). Catalysed by hypoxanthine phosphoribosyltransferase: QR90_02695; xanthine phosphoribosyltransferase: QR90_02470.
* Xanthosine 5'-phosphate <=> Xanthosine. Xanthosine 5'-phosphate + H2O <=> Xanthosine + Orthophosphate (R02719, EC 3.1.3.5). Catalysed by 5'-nucleotidase: QR90_10730; 5'/3'-nucleotidase: QR90_06900; 5'-nucleotidase / UDP-sugar diphosphatase: QR90_03800.
* Xanthosine <=> Xanthine. Xanthosine + Orthophosphate <=> Xanthine + alpha-D-Ribose 1-phosphate (R02297, EC 2.4.2.1). Catalysed by purine-nucleoside phosphorylase: QR90_11620.
* dGTP <=> dGMP. dGTP + H2O <=> dGMP + Diphosphate (R01855, EC 3.6.1.-). Catalysed by XTP/dITP diphosphohydrolase: QR90_14115.
* dGTP <=> Deoxyguanosine. dGTP + H2O <=> Deoxyguanosine + Triphosphate (R01856, EC 3.1.5.1). Catalysed by dGTPase: QR90_10690.
* Deoxyguanosine <=> dGMP. dGMP + H2O <=> Deoxyguanosine + Orthophosphate (R01968, EC 3.1.3.5). Catalysed by 5'-nucleotidase: QR90_10730; 5'/3'-nucleotidase: QR90_06900; 5'-nucleotidase / UDP-sugar diphosphatase: QR90_03800.
* Deoxyguanosine <=> Guanine. Deoxyguanosine + Orthophosphate <=> Guanine + 2-Deoxy-D-ribose 1-phosphate (R01969, EC 2.4.2.1). Catalysed by purine-nucleoside phosphorylase: QR90_11620.
* Dihydrofolate <=> Folate. Dihydrofolate + NAD+ <=> Folate + NADH + H+ (R02235, EC 1.5.1.3). Catalysed by dihydrofolate reductase: QR90_15525.
* Folate <=> Tetrahydrofolate. Tetrahydrofolate + 2 NAD+ <=> Folate + 2 NADH + 2 H+ (R00937, EC 1.5.1.3). Catalysed by dihydrofolate reductase: QR90_15525.
* Tetrahydrofolate <=> 10-Formyltetrahydrofolate. 10-Formyltetrahydrofolate + H2O <=> Formate + Tetrahydrofolate (R00944, EC 3.5.1.10). Catalysed by formyltetrahydrofolate deformylase: QR90_10065.
* Folinic acid <=> 5,10-Methenyltetrahydrofolate. ATP + Folinic acid + H+ <=> ADP + Orthophosphate + 5,10-Methenyltetrahydrofolate (R02301, EC 6.3.3.2). Catalysed by 5-formyltetrahydrofolate cyclo-ligase: QR90_01230, QR90_12580.
* Tetrahydrofolate <=> 10-Formyltetrahydrofolate. L-Methionyl-tRNA + 10-Formyltetrahydrofolate <=> Tetrahydrofolate + N-Formylmethionyl-tRNA (R03940, EC 2.1.2.9). Catalysed by methionyl-tRNA formyltransferase: QR90_09510.
* Tetrahydrofolate <=> 5,10-Methenyltetrahydrofolate. 5'-Phosphoribosylglycinamide + 5,10-Methenyltetrahydrofolate + H2O <=> 5'-Phosphoribosyl-N-formylglycinamide + Tetrahydrofolate (R04326, EC 2.1.2.2). Catalysed by phosphoribosylglycinamide formyltransferase 1: QR90_14095.
* Folate <=> Tetrahydrofolate. Tetrahydrofolate + 2 NADP+ <=> Folate + 2 NADPH + 2 H+ (R00940, EC 1.5.1.3). Catalysed by dihydrofolate reductase: QR90_15525.
* Dihydrofolate <=> Folate. Dihydrofolate + NADP+ <=> Folate + NADPH + H+ (R02236, EC 1.5.1.3). Catalysed by dihydrofolate reductase: QR90_15525.
* L-Methionine <=> Methanethiol. O-Acetyl-L-homoserine + Methanethiol <=> L-Methionine + Acetate (R00651, EC 2.5.1.49). Catalysed by O-acetylhomoserine (thiol)-lyase: QR90_03760, QR90_14850.
* Thiosulfate <=> Sulfite. Thiosulfate + Cyanide ion <=> Sulfite + Thiocyanate (R01931, EC 2.8.1.1). Catalysed by thiosulfate/3-mercaptopyruvate sulfurtransferase: QR90_03075, QR90_14130.
* Adenosine <=> Adenine. Adenosine + Orthophosphate <=> Adenine + alpha-D-Ribose 1-phosphate (R01561, EC 2.4.2.1). Catalysed by purine-nucleoside phosphorylase: QR90_11620; purine-nucleoside/S-methyl-5'-thioadenosine phosphorylase / adenosine deaminase: QR90_14670.
* AMP <=> Adenine. AMP + Diphosphate <=> Adenine + 5-Phospho-alpha-D-ribose 1-diphosphate (R00190, EC 2.4.2.7). Catalysed by adenine phosphoribosyltransferase: QR90_02515, QR90_02520.
* dATP <=> dADP. dATP + Pyruvate <=> dADP + Phosphoenolpyruvate (R01138, EC 2.7.1.40). Catalysed by pyruvate kinase: QR90_00020.
* dADP <=> dAMP. ATP + dAMP <=> ADP + dADP (R01547, EC 2.7.4.3). Catalysed by adenylate kinase: QR90_05555.
* dAMP <=> Deoxyadenosine. dAMP + H2O <=> Deoxyadenosine + Orthophosphate (R02088, EC 3.1.3.5). Catalysed by 5'-nucleotidase: QR90_10730; 5'/3'-nucleotidase: QR90_06900; 5'-nucleotidase / UDP-sugar diphosphatase: QR90_03800.
* Deoxyadenosine <=> Adenine. Deoxyadenosine + Orthophosphate <=> Adenine + 2-Deoxy-D-ribose 1-phosphate (R02557, EC 2.4.2.1). Catalysed by purine-nucleoside phosphorylase: QR90_11620.
* dAMP <=> Deoxyadenosine. ATP + Deoxyadenosine <=> ADP + dAMP (R02089, EC 2.7.1.76). Catalysed by deoxyadenosine/deoxycytidine kinase: QR90_13230.
* Methanesulfonic acid <=> Sulfite. Methanesulfonic acid + Reduced FMN + Oxygen <=> FMN + Sulfite + H2O + Formaldehyde (R10206, EC 1.14.14.34, 1.14.14.5). Catalysed by alkanesulfonate monooxygenase: QR90_10665.
* Cob(I)yrinate a,c diamide <=> Adenosyl cobyrinate a,c diamide. Cob(I)yrinate a,c diamide + ATP <=> Adenosyl cobyrinate a,c diamide + Triphosphate (R05220, EC 2.5.1.17). Catalysed by cob(I)alamin adenosyltransferase: QR90_11245.
* 1-(5'-Phosphoribosyl)-5-amino-4-imidazolecarboxamide <=> 5-Amino-4-imidazolecarboxyamide. 1-(5'-Phosphoribosyl)-5-amino-4-imidazolecarboxamide + Diphosphate <=> 5-Amino-4-imidazolecarboxyamide + 5-Phospho-alpha-D-ribose 1-diphosphate (R04378, EC 2.4.2.7). Catalysed by adenine phosphoribosyltransferase: QR90_02515, QR90_02520.
* Hypoxanthine <=> Adenine. Adenine + H2O <=> Hypoxanthine + Ammonia (R01244, EC 3.5.4.2). Catalysed by adenine deaminase: QR90_00275.
* Hypoxanthine <=> Deoxyinosine. Deoxyinosine + Orthophosphate <=> Hypoxanthine + 2-Deoxy-D-ribose 1-phosphate (R02748, EC 2.4.2.1). Catalysed by purine-nucleoside phosphorylase: QR90_11620.
* IMP <=> Hypoxanthine. IMP + Diphosphate <=> Hypoxanthine + 5-Phospho-alpha-D-ribose 1-diphosphate (R01132, EC 2.4.2.8). Catalysed by hypoxanthine phosphoribosyltransferase: QR90_02695.
* Dimethylallyl diphosphate <=> tRNA containing 6-isopentenyladenosine. Dimethylallyl diphosphate + tRNA adenine <=> Diphosphate + tRNA containing 6-isopentenyladenosine (R01122, EC 2.5.1.75). Catalysed by tRNA dimethylallyltransferase: QR90_03810.
* 3-Methyl-2-oxobutanoic acid <=> L-Valine. L-Valine + H2O + NAD+ <=> 3-Methyl-2-oxobutanoic acid + Ammonia + NADH + H+ (R01434, EC 1.4.1.9). Catalysed by leucine dehydrogenase: QR90_13545.
* 3-Methyl-2-oxobutanoic acid <=> [Dihydrolipoyllysine-residue (2-methylpropanoyl)transferase] S-(2-methylpropanoyl)dihydrolipoyllysine. 3-Methyl-2-oxobutanoic acid + Enzyme N6-(lipoyl)lysine <=> [Dihydrolipoyllysine-residue (2-methylpropanoyl)transferase] S-(2-methylpropanoyl)dihydrolipoyllysine + CO2 (R01701, EC 1.2.4.4). Catalysed by 2-oxoisovalerate dehydrogenase E1 component subunit alpha: QR90_16480; 2-oxoisovalerate dehydrogenase E1 component subunit beta: QR90_16485.
* 2-Oxobutanoate <=> 2-(alpha-Hydroxypropyl)thiamine diphosphate. 2-Oxobutanoate + Thiamin diphosphate <=> 2-(alpha-Hydroxypropyl)thiamine diphosphate + CO2 (R10996, EC 1.2.4.4). Catalysed by 2-oxoisovalerate dehydrogenase E1 component subunit alpha: QR90_16480; 2-oxoisovalerate dehydrogenase E1 component subunit beta: QR90_16485.
* 2-(alpha-Hydroxypropyl)thiamine diphosphate <=> Enzyme N6-(S-propyldihydrolipoyl)lysine. 2-(alpha-Hydroxypropyl)thiamine diphosphate + Enzyme N6-(lipoyl)lysine <=> Enzyme N6-(S-propyldihydrolipoyl)lysine + Thiamin diphosphate (R10997, EC 1.2.4.4). Catalysed by 2-oxoisovalerate dehydrogenase E1 component subunit alpha: QR90_16480; 2-oxoisovalerate dehydrogenase E1 component subunit beta: QR90_16485.
* (S)-3-Methyl-2-oxopentanoic acid <=> L-Isoleucine. L-Isoleucine + NAD+ + H2O <=> (S)-3-Methyl-2-oxopentanoic acid + Ammonia + NADH + H+ (R02196, EC 1.4.1.9). Catalysed by leucine dehydrogenase: QR90_13545.
* (S)-3-Methyl-2-oxopentanoic acid <=> [Dihydrolipoyllysine-residue (2-methylpropanoyl)transferase] S-(2-methylbutanoyl)dihydrolipoyllysine. (S)-3-Methyl-2-oxopentanoic acid + Enzyme N6-(lipoyl)lysine <=> [Dihydrolipoyllysine-residue (2-methylpropanoyl)transferase] S-(2-methylbutanoyl)dihydrolipoyllysine + CO2 (R04225, EC 1.2.4.4). Catalysed by 2-oxoisovalerate dehydrogenase E1 component subunit alpha: QR90_16480; 2-oxoisovalerate dehydrogenase E1 component subunit beta: QR90_16485.
* (S)-2-Methylbutanoyl-CoA <=> [Dihydrolipoyllysine-residue (2-methylpropanoyl)transferase] S-(2-methylbutanoyl)dihydrolipoyllysine. (S)-2-Methylbutanoyl-CoA + Enzyme N6-(dihydrolipoyl)lysine <=> CoA + [Dihydrolipoyllysine-residue (2-methylpropanoyl)transferase] S-(2-methylbutanoyl)dihydrolipoyllysine (R03174, EC 2.3.1.168). Catalysed by 2-oxoisovalerate dehydrogenase E2 component (dihydrolipoyl transacylase): QR90_16495.
* D-Fructose <=> D-Fructose 6-phosphate. ATP + D-Fructose <=> ADP + D-Fructose 6-phosphate (R00760, EC 2.7.1.4). Catalysed by fructokinase: QR90_14900.
* D-Fructose 1-phosphate <=> Glycerone phosphate. D-Fructose 1-phosphate <=> Glycerone phosphate + D-Glyceraldehyde (R02568, EC 4.1.2.13). Catalysed by fructose-bisphosphate aldolase, class II: kbaY.
* alpha-D-Glucose <=> beta-D-Glucose (R01602, EC 5.1.3.3). Catalysed by aldose 1-epimerase: QR90_02225, QR90_03905.
* beta-D-Glucose <=> beta-D-Glucose 6-phosphate. ATP + beta-D-Glucose <=> ADP + beta-D-Glucose 6-phosphate (R01600, EC 2.7.1.2). Catalysed by glucokinase: QR90_00520.
* beta-D-Glucose <=> beta-D-Glucose 6-phosphate. Polyphosphate + beta-D-Glucose <=> Polyphosphate + beta-D-Glucose 6-phosphate (R02187, EC 2.7.1.63). Catalysed by polyphosphate glucokinase: QR90_06475.
* CTP <=> CMP. CTP + H2O <=> CMP + Diphosphate (R00515, EC 3.6.1.-). Catalysed by nucleoside triphosphate pyrophosphatase: QR90_01700.
* CMP <=> Cytidine. CMP + H2O <=> Cytidine + Orthophosphate (R00511, EC 3.1.3.5). Catalysed by 5'-nucleotidase: QR90_10730; 5'/3'-nucleotidase: QR90_06900; 5'-nucleotidase / UDP-sugar diphosphatase: QR90_03800.
* Cytidine <=> Uridine. Cytidine + H2O <=> Uridine + Ammonia (R01878, EC 3.5.4.5). Catalysed by cytidine deaminase: QR90_03525.
* Uracil <=> Pseudouridine 5'-phosphate. Uracil + D-Ribose 5-phosphate <=> Pseudouridine 5'-phosphate + H2O (R01055, EC 4.2.1.70). Catalysed by pseudouridylate synthase: QR90_14305.
* Cytidine <=> Cytosine. Cytidine + Orthophosphate <=> Cytosine + alpha-D-Ribose 1-phosphate (R02296, EC 2.4.2.2). Catalysed by pyrimidine-nucleoside phosphorylase: deoA.
* CMP <=> Cytidine. ATP + Cytidine <=> ADP + CMP (R00513, EC 2.7.1.48). Catalysed by uridine kinase: QR90_10080, QR90_13550.
* CMP <=> Cytidine. UTP + Cytidine <=> UDP + CMP (R00516). Catalysed by uridine kinase: QR90_10080, QR90_13550.
* CMP <=> Cytidine. GTP + Cytidine <=> GDP + CMP (R00517, EC 2.7.1.48). Catalysed by uridine kinase: QR90_10080, QR90_13550.
* CMP <=> Cytidine. dATP + Cytidine <=> dADP + CMP (R01548). Catalysed by uridine kinase: QR90_10080, QR90_13550.
* CMP <=> Cytidine. dGTP + Cytidine <=> dGDP + CMP (R02091). Catalysed by uridine kinase: QR90_10080, QR90_13550.
* CMP <=> Cytidine. dCTP + Cytidine <=> dCDP + CMP (R02371). Catalysed by uridine kinase: QR90_10080, QR90_13550.
* CMP <=> Cytidine. dUTP + Cytidine <=> dUDP + CMP (R02372). Catalysed by uridine kinase: QR90_10080, QR90_13550.
* CDP <=> CMP. ATP + CMP <=> ADP + CDP (R00512, EC 2.7.4.25). Catalysed by CMP/dCMP kinase: QR90_02395.
* dCTP <=> dUTP. dCTP + H2O <=> dUTP + Ammonia (R02325, EC 3.5.4.13). Catalysed by dCTP deaminase: dcd (QR90_00880).
* dUDP <=> dUMP. ATP + dUMP <=> ADP + dUDP (R02098, EC 2.7.4.9). Catalysed by dTMP kinase: QR90_09705.
* L-Lysine <=> (3S)-3,6-Diaminohexanoate (R00461, EC 5.4.3.2). Catalysed by lysine 2,3-aminomutase: QR90_02355.
* L-Serine <=> Dehydroalanine. L-Serine <=> Dehydroalanine + H2O (R00590, EC 4.3.1.17). Catalysed by L-serine dehydratase: QR90_05765, QR90_09420.
* L-Serine <=> 5,10-Methylenetetrahydromethanopterin. L-Serine + 5,6,7,8-Tetrahydromethanopterin <=> 5,10-Methylenetetrahydromethanopterin + Glycine + H2O (R09099, EC 2.1.2.1). Catalysed by glycine hydroxymethyltransferase: glyA.
* D-Glycerate <=> 2-Hydroxy-3-oxopropanoate. D-Glycerate + NAD+ <=> 2-Hydroxy-3-oxopropanoate + NADH + H+ (R01745, EC 1.1.1.60). Catalysed by 2-hydroxy-3-oxopropionate reductase: QR90_15580.
* D-Glycerate <=> 2-Hydroxy-3-oxopropanoate. D-Glycerate + NADP+ <=> 2-Hydroxy-3-oxopropanoate + NADPH + H+ (R01747, EC 1.1.1.60). Catalysed by 2-hydroxy-3-oxopropionate reductase: QR90_15580.
* Chitobiose <=> N-Acetyl-D-glucosamine. Chitobiose + H2O <=> 2 N-Acetyl-D-glucosamine (R00022, EC 3.2.1.52). Catalysed by beta-N-acetylhexosaminidase: QR90_02185, QR90_09235; hexosaminidase: QR90_09245.
* Protoporphyrin <=> Magnesium protoporphyrin. ATP + Protoporphyrin + Magnesium cation + H2O <=> ADP + Orthophosphate + Magnesium protoporphyrin + 2 H+ (R03877, EC 6.6.1.1). Catalysed by magnesium chelatase subunit I: QR90_14960.
* Heme <=> Heme O. Heme + H2O + trans,trans-Farnesyl diphosphate <=> Heme O + Diphosphate (R07411, EC 2.5.1.141). Catalysed by heme o synthase: QR90_12440.
* Heme O <=> Heme A. Heme O + H2O + 2 Acceptor <=> Heme A + 2 Reduced acceptor (R07412, EC 1.17.99.9). Catalysed by heme a synthase: QR90_12445.
* Hydroxyproline <=> L-1-Pyrroline-3-hydroxy-5-carboxylate. Hydroxyproline + NAD+ <=> L-1-Pyrroline-3-hydroxy-5-carboxylate + NADH + H+ (R03291, EC 1.5.1.2). Catalysed by pyrroline-5-carboxylate reductase: QR90_10990.
* Hydroxyproline <=> L-1-Pyrroline-3-hydroxy-5-carboxylate. Hydroxyproline + NADP+ <=> L-1-Pyrroline-3-hydroxy-5-carboxylate + NADPH + H+ (R03293, EC 1.5.1.2). Catalysed by pyrroline-5-carboxylate reductase: QR90_10990.
* alpha-D-Ribose 1-phosphate <=> D-Ribose 5-phosphate (R01057, EC 5.4.2.2, 5.4.2.7). Catalysed by phosphoglucomutase: QR90_07210; phosphopentomutase: QR90_01305.
* UMP <=> UTP. UTP + H2O <=> UMP + Diphosphate (R00662, EC 3.6.1.-). Catalysed by nucleoside triphosphate pyrophosphatase: QR90_01700.
* UMP <=> Uridine. UMP + H2O <=> Uridine + Orthophosphate (R00963, EC 3.1.3.5). Catalysed by 5'-nucleotidase: QR90_10730; 5'/3'-nucleotidase: QR90_06900; 5'-nucleotidase / UDP-sugar diphosphatase: QR90_03800.
* UMP <=> Uracil. UMP + Diphosphate <=> Uracil + 5-Phospho-alpha-D-ribose 1-diphosphate (R00966, EC 2.4.2.9). Catalysed by uracil phosphoribosyltransferase: upp (QR90_05165); pyrimidine operon attenuation protein / uracil phosphoribosyltransferase: QR90_01280.
* UMP <=> Uridine. UTP + Uridine <=> UDP + UMP (R00967). Catalysed by uridine kinase: QR90_10080, QR90_13550.
* UMP <=> Uridine. GTP + Uridine <=> GDP + UMP (R00968, EC 2.7.1.48). Catalysed by uridine kinase: QR90_10080, QR90_13550.
* UMP <=> Uridine. ITP + Uridine <=> IDP + UMP (R00970). Catalysed by uridine kinase: QR90_10080, QR90_13550.
* UMP <=> Uridine. dGTP + Uridine <=> dGDP + UMP (R01880). Catalysed by uridine kinase: QR90_10080, QR90_13550.
* UMP <=> Uridine. dTTP + Uridine <=> dTDP + UMP (R02097). Catalysed by uridine kinase: QR90_10080, QR90_13550.
* UMP <=> Uridine. dCTP + Uridine <=> dCDP + UMP (R02327). Catalysed by uridine kinase: QR90_10080, QR90_13550.
* UMP <=> Uridine. dUTP + Uridine <=> dUDP + UMP (R02332). Catalysed by uridine kinase: QR90_10080, QR90_13550.
* Riboflavin <=> FMN. FMN + H2O <=> Riboflavin + Orthophosphate (R00548, EC 3.1.3.2). Catalysed by acid phosphatase (class B): QR90_09775; tartrate-resistant acid phosphatase type 5: QR90_01220.
* Thiamin diphosphate <=> Thiamin triphosphate. Thiamin diphosphate + ADP <=> Thiamin triphosphate + AMP (R11319, EC 2.7.4.3). Catalysed by adenylate kinase: QR90_05555.
* Inositol 1-phosphate <=> myo-Inositol. Inositol 1-phosphate + H2O <=> myo-Inositol + Orthophosphate (R01185, EC 3.1.3.25). Catalysed by myo-inositol-1(or 4)-monophosphatase: QR90_00700.
* Menaquinone <=> Menaquinol. Menaquinone + H+ + NADH <=> Menaquinol + NAD+ (R02964, EC 1.6.5.2). Catalysed by NAD(P)H dehydrogenase (quinone): QR90_09020.
* 2-Polyprenyl-6-methoxy-1,4-benzoquinone <=> 2-Polyprenyl-3-methyl-6-methoxy-1,4-benzoquinone. 2-Polyprenyl-6-methoxy-1,4-benzoquinone + S-Adenosyl-L-methionine <=> 2-Polyprenyl-3-methyl-6-methoxy-1,4-benzoquinone + S-Adenosyl-L-homocysteine (R08774). Catalysed by demethylmenaquinone methyltransferase / 2-methoxy-6-polyprenyl-1,4-benzoquinol methylase: QR90_16380.
* Carboxynorspermidine <=> Norspermidine. Carboxynorspermidine <=> Norspermidine + CO2 (R09082, EC 4.1.1.96). Catalysed by carboxynorspermidine decarboxylase: QR90_07450.
* meso-2,6-Diaminoheptanedioate <=> UDP-N-acetylmuramoyl-L-alanyl-gamma-D-glutamyl-meso-2,6-diaminopimelate. ATP + UDP-N-acetylmuramoyl-L-alanyl-D-glutamate + meso-2,6-Diaminoheptanedioate <=> ADP + Orthophosphate + UDP-N-acetylmuramoyl-L-alanyl-gamma-D-glutamyl-meso-2,6-diaminopimelate (R02788, EC 6.3.2.13). Catalysed by UDP-N-acetylmuramoyl-L-alanyl-D-glutamate--2,6-diaminopimelate ligase: QR90_16390.
* UDP-N-acetylmuramoyl-L-alanyl-gamma-D-glutamyl-meso-2,6-diaminopimelate <=> UDP-N-acetylmuramoyl-L-alanyl-D-glutamyl-6-carboxy-L-lysyl-D-alanyl-D-alanine. ATP + UDP-N-acetylmuramoyl-L-alanyl-gamma-D-glutamyl-meso-2,6-diaminopimelate + D-Alanyl-D-alanine <=> ADP + Orthophosphate + UDP-N-acetylmuramoyl-L-alanyl-D-glutamyl-6-carboxy-L-lysyl-D-alanyl-D-alanine (R04617, EC 6.3.2.10). Catalysed by UDP-N-acetylmuramoyl-tripeptide--D-alanyl-D-alanine ligase: QR90_05375.
* UDP-N-acetylmuramoyl-L-alanyl-D-glutamyl-6-carboxy-L-lysyl-D-alanyl-D-alanine <=> Undecaprenyl-diphospho-N-acetylmuramoyl-L-alanyl-D-glutamyl-meso-2,6-diaminopimeloyl-D-alanyl-D-alanine. UDP-N-acetylmuramoyl-L-alanyl-D-glutamyl-6-carboxy-L-lysyl-D-alanyl-D-alanine + di-trans,poly-cis-Undecaprenyl phosphate <=> UMP + Undecaprenyl-diphospho-N-acetylmuramoyl-L-alanyl-D-glutamyl-meso-2,6-diaminopimeloyl-D-alanyl-D-alanine (R05630, EC 2.7.8.13). Catalysed by phospho-N-acetylmuramoyl-pentapeptide-transferase: mraY (QR90_11475).
* Undecaprenyl-diphospho-N-acetylmuramoyl-L-alanyl-D-glutamyl-meso-2,6-diaminopimeloyl-D-alanyl-D-alanine <=> Undecaprenyl-diphospho-N-acetylmuramoyl-(N-acetylglucosamine)-L-alanyl-D-glutamyl-meso-2,6-diaminopimeloyl-D-alanyl-D-alanine. Undecaprenyl-diphospho-N-acetylmuramoyl-L-alanyl-D-glutamyl-meso-2,6-diaminopimeloyl-D-alanyl-D-alanine + UDP-N-acetyl-alpha-D-glucosamine <=> Undecaprenyl-diphospho-N-acetylmuramoyl-(N-acetylglucosamine)-L-alanyl-D-glutamyl-meso-2,6-diaminopimeloyl-D-alanyl-D-alanine + UDP (R05032, EC 2.4.1.227). Catalysed by UDP-N-acetylglucosamine--N-acetylmuramyl-(pentapeptide) pyrophosphoryl-undecaprenol N-acetylglucosamine transferase: QR90_04140.
* Sucrose <=> D-Glucose + D-Fructose. Sucrose + H2O <=> D-Fructose + D-Glucose (R00801, EC 3.2.1.20). Catalysed by alpha-glucosidase: QR90_06345, QR90_10480.
* Sucrose <=> D-Fructose. Sucrose + Amylose <=> D-Fructose + Amylose (R01823, EC 2.4.1.4). Catalysed by amylosucrase: QR90_04310.
* Cellobiose <=> D-Glucose. Cellobiose + H2O <=> 2 D-Glucose (R00306, EC 3.2.1.21). Catalysed by beta-glucosidase: QR90_07865.
* Cellodextrin <=> Cellobiose. Cellodextrin + (n-2) H2O <=> (n-2) D-Glucose + Cellobiose (R02887, EC 3.2.1.21). Catalysed by beta-glucosidase: QR90_07865.
* beta-D-Glucoside <=> D-Glucose. beta-D-Glucoside + H2O <=> D-Glucose + ROH (R03527, EC 3.2.1.21). Catalysed by beta-glucosidase: QR90_07865.
* D-Glucuronolactone <=> D-Glucarate. D-Glucuronolactone + NAD+ + 2 H2O <=> D-Glucarate + NADH + H+ (R02957, EC 1.2.1.3). Catalysed by aldehyde dehydrogenase (NAD+): QR90_04100.
* Indole-3-acetaldehyde <=> Indole-3-acetate. Indole-3-acetaldehyde + NAD+ + H2O <=> Indole-3-acetate + NADH + H+ (R02678, EC 1.2.1.3). Catalysed by aldehyde dehydrogenase (NAD+): QR90_04100.
* (Indol-3-yl)acetamide <=> Indole-3-acetate. (Indol-3-yl)acetamide + H2O <=> Indole-3-acetate + Ammonia (R03096, EC 3.5.1.4). Catalysed by amidase: QR90_07630.
* Nicotinate D-ribonucleotide <=> Nicotinate. Nicotinate D-ribonucleotide + Diphosphate + ADP + Orthophosphate <=> Nicotinate + 5-Phospho-alpha-D-ribose 1-diphosphate + ATP + H2O + H+ (R01724, EC 6.3.4.21). Catalysed by nicotinate phosphoribosyltransferase: QR90_11260.
* Nicotinate D-ribonucleotide <=> Nicotinate D-ribonucleoside. Nicotinate D-ribonucleotide + H2O <=> Nicotinate D-ribonucleoside + Orthophosphate (R03346, EC 3.1.3.5). Catalysed by 5'-nucleotidase: QR90_10730; 5'/3'-nucleotidase: QR90_06900; 5'-nucleotidase / UDP-sugar diphosphatase: QR90_03800.
* Nicotinate D-ribonucleoside <=> Nicotinate. Nicotinate D-ribonucleoside + Orthophosphate <=> Nicotinate + alpha-D-Ribose 1-phosphate + H+ (R02295, EC 2.4.2.1). Catalysed by purine-nucleoside phosphorylase: QR90_11620.
* NAD+ <=> Nicotinamide. NAD+ + Histone N6-acetyl-L-lysine + H2O <=> Nicotinamide + Histone-L-lysine + O-Acetyl-ADP-ribose + H+ (R10633, EC 2.3.1.286). Catalysed by NAD-dependent protein deacetylase/lipoamidase: QR90_09770.
* NAD+ <=> Nicotinamide. NAD+ + Protein N6-acetyl-L-lysine + H2O <=> Nicotinamide + Protein lysine + O-Acetyl-ADP-ribose + H+ (R10634, EC 2.3.1.286). Catalysed by NAD-dependent protein deacetylase/lipoamidase: QR90_09770.
* dGDP <=> dGTP. dGTP + Pyruvate <=> dGDP + Phosphoenolpyruvate (R01858, EC 2.7.1.40). Catalysed by pyruvate kinase: QR90_00020.
* dGDP <=> dGMP. ATP + dGMP <=> ADP + dGDP (R02090, EC 2.7.4.8). Catalysed by guanylate kinase: QR90_07765.
* dCDP <=> dCMP. ATP + dCMP <=> ADP + dCDP (R01665, EC 2.7.4.25). Catalysed by CMP/dCMP kinase: QR90_02395.
* 4-Methyl-2-oxopentanoate <=> L-Leucine. L-Leucine + H2O + NAD+ <=> 4-Methyl-2-oxopentanoate + Ammonia + NADH + H+ (R01088, EC 1.4.1.9). Catalysed by leucine dehydrogenase: QR90_13545.
* Links Enzyme N6-(lipoyl)lysine + 4-Methyl-2-oxopentanoate and [Dihydrolipoyllysine-residue (2-methylpropanoyl)transferase] S-(3-methylbutanoyl)dihydrolipoyllysine. 4-Methyl-2-oxopentanoate + Enzyme N6-(lipoyl)lysine <=> [Dihydrolipoyllysine-residue (2-methylpropanoyl)transferase] S-(3-methylbutanoyl)dihydrolipoyllysine + CO2 (R01702, EC 1.2.4.4). Catalysed by 2-oxoisovalerate dehydrogenase E1 component subunit alpha: QR90_16480; 2-oxoisovalerate dehydrogenase E1 component subunit beta: QR90_16485.
* L-Alanine <=> Pyruvate. L-Alanine + NAD+ + H2O <=> Pyruvate + Ammonia + NADH + H+ (R00396, EC 1.4.1.1). Catalysed by alanine dehydrogenase: QR90_01330.
* L-Alanine <=> D-Alanine (R00401, EC 5.1.1.1). Catalysed by alanine racemase: alr (QR90_15805).
* Formate <=> CO2. Formate + NAD+ <=> H+ + CO2 + NADH (R00519, EC 1.17.1.9). Catalysed by formate dehydrogenase major subunit: QR90_08255.
* 4-Guanidinobutanamide <=> 4-Guanidinobutanoate. 4-Guanidinobutanamide + H2O <=> 4-Guanidinobutanoate + Ammonia (R03180, EC 3.5.1.4). Catalysed by amidase: QR90_07630.
* Indole <=> L-Tryptophan. L-Serine + Indole <=> L-Tryptophan + H2O (R00674, EC 4.2.1.20). Catalysed by tryptophan synthase alpha chain: QR90_11695; tryptophan synthase beta chain: QR90_11700.
* Pyridoxal phosphate <=> Pyridoxamine phosphate. Pyridoxamine phosphate + H2O + Oxygen <=> Pyridoxal phosphate + Ammonia + Hydrogen peroxide (R00277, EC 1.4.3.5). Catalysed by pyridoxamine 5'-phosphate oxidase: QR90_12295.
* Pyridoxamine phosphate <=> Pyridoxamine. ATP + Pyridoxamine <=> ADP + Pyridoxamine phosphate (R02493, EC 2.7.1.35). Catalysed by pyridoxine kinase: QR90_04005.
* D-Gluconic acid <=> 6-Phospho-D-gluconate. ATP + D-Gluconic acid <=> ADP + 6-Phospho-D-gluconate (R01737, EC 2.7.1.12). Catalysed by gluconokinase: QR90_03445; gluconokinase: QR90_08815.
* O-Phospho-L-serine <=> L-Cysteine. O-Phospho-L-serine + Hydrogen sulfide <=> L-Cysteine + Orthophosphate (R07274, EC 2.5.1.47). Catalysed by cysteine synthase: QR90_16190.
* Tryptamine <=> Indole-3-acetaldehyde. Tryptamine + H2O + Oxygen <=> Indole-3-acetaldehyde + Ammonia + Hydrogen peroxide (R02173, EC 1.4.3.4). Catalysed by monoamine oxidase: QR90_05875, QR90_11120.
* Thymine <=> Thymidine. Thymidine + Orthophosphate <=> Thymine + 2-Deoxy-D-ribose 1-phosphate (R01570, EC 2.4.2.2). Catalysed by pyrimidine-nucleoside phosphorylase: deoA.
* dTTP <=> dTMP. dTTP + H2O <=> dTMP + Diphosphate (R11323, EC 3.6.1.-). Catalysed by nucleoside triphosphate pyrophosphatase: QR90_01700.
* Thymidine <=> dTMP. dTMP + H2O <=> Thymidine + Orthophosphate (R01569, EC 3.1.3.5). Catalysed by 5'-nucleotidase: QR90_10730; 5'/3'-nucleotidase: QR90_06900; 5'-nucleotidase / UDP-sugar diphosphatase: QR90_03800.
* 3-Hydroxypimeloyl-CoA <=> 3-Oxopimeloyl-CoA. 3-Hydroxypimeloyl-CoA + NAD+ <=> 3-Oxopimeloyl-CoA + NADH + H+ (R05305, EC 1.1.1.35). Catalysed by 3-hydroxyacyl-CoA dehydrogenase: QR90_05200, QR90_09740.
* 3-Oxopimeloyl-CoA <=> Glutaryl-CoA. 3-Oxopimeloyl-CoA + CoA <=> Glutaryl-CoA + Acetyl-CoA (R05586, EC 2.3.1.16). Catalysed by acetyl-CoA acyltransferase: QR90_05190.
* Biotin <=> Biotinyl-5'-AMP. ATP + Biotin <=> Diphosphate + Biotinyl-5'-AMP (R01074, EC 6.3.4.15). Catalysed by BirA family transcriptional regulator, biotin operon repressor / biotin---[acetyl-CoA-carboxylase] ligase: QR90_14450.
* Biotinyl-5'-AMP <=> Holo-[carboxylase]. Biotinyl-5'-AMP + Apo-[carboxylase] <=> AMP + Holo-[carboxylase] (R05145, EC 6.3.4.15). Catalysed by BirA family transcriptional regulator, biotin operon repressor / biotin---[acetyl-CoA-carboxylase] ligase: QR90_14450.
* Allantoate <=> (S)-Ureidoglycine. Allantoate + H2O <=> (S)-Ureidoglycine + Ammonia + CO2 (R02423, EC 3.5.3.9). Catalysed by allantoate deiminase: QR90_16215.
* (S)-Ureidoglycine <=> (S)-Ureidoglycolate. (S)-Ureidoglycine + H2O <=> (S)-Ureidoglycolate + Ammonia (R05554, EC 3.5.3.26). Catalysed by (S)-ureidoglycine aminohydrolase: QR90_16225.
* HCO3- <=> CO2. HCO3- + H+ <=> CO2 + H2O (R10092, EC 4.2.1.1). Catalysed by carbonic anhydrase: QR90_10600.
* Starch <=> Dextrin. Starch <=> Dextrin + Maltose (R02112, EC 3.2.1.1, 3.2.1.133). Catalysed by cyclomaltodextrinase / maltogenic alpha-amylase / neopullulanase: QR90_11915; maltose alpha-D-glucosyltransferase / alpha-amylase: QR90_10895.
* Cyclomaltodextrin <=> Maltodextrin. Cyclomaltodextrin + H2O <=> Maltodextrin (R03122, EC 3.2.1.54). Catalysed by cyclomaltodextrinase / maltogenic alpha-amylase / neopullulanase: QR90_11915.
* Maltodextrin <=> Maltose. Maltodextrin + H2O <=> Maltose (R11262, EC 3.2.1.1, 3.2.1.133). Catalysed by cyclomaltodextrinase / maltogenic alpha-amylase / neopullulanase: QR90_11915; maltose alpha-D-glucosyltransferase / alpha-amylase: QR90_10895.
* Maltose <=> D-Glucose. Maltose + H2O <=> 2 D-Glucose (R00028, EC 3.2.1.20). Catalysed by alpha-glucosidase: QR90_06345, QR90_10480.
* Maltose <=> alpha,alpha-Trehalose (R01557, EC 5.4.99.16). Catalysed by maltose alpha-D-glucosyltransferase / alpha-amylase: QR90_10895.
* Maltose <=> D-Glucose. Amylose + n D-Glucose <=> n Maltose (R05196, EC 2.4.1.25). Catalysed by 4-alpha-glucanotransferase: QR90_10735.
* 4a-Hydroxytetrahydrobiopterin <=> Dihydrobiopterin. 4a-Hydroxytetrahydrobiopterin <=> Dihydrobiopterin + H2O (R04734, EC 4.2.1.96). Catalysed by 4a-hydroxytetrahydrobiopterin dehydratase: QR90_12845.
* Tetrahydrobiopterin <=> 7,8-Dihydrobiopterin. Tetrahydrobiopterin + NADP+ <=> 7,8-Dihydrobiopterin + NADPH + H+ (R11765, EC 1.5.1.3). Catalysed by dihydrofolate reductase: QR90_15525.
* Naringenin <=> Naringenin 7-O-beta-D-glucoside. Naringenin 7-O-beta-D-glucoside + H2O <=> Naringenin + beta-D-Glucose (R13081, EC 3.2.1.21). Catalysed by beta-glucosidase: QR90_07865.
* Tyramine <=> 4-Hydroxyphenylacetaldehyde. Tyramine + H2O + Oxygen <=> 4-Hydroxyphenylacetaldehyde + Ammonia + Hydrogen peroxide (R02382, EC 1.4.3.4). Catalysed by monoamine oxidase: QR90_05875, QR90_11120.
* (S)-4-Hydroxymandelonitrile <=> Dhurrin. Dhurrin + H2O <=> (S)-4-Hydroxymandelonitrile + beta-D-Glucose (R10035, EC 3.2.1.21). Catalysed by beta-glucosidase: QR90_07865.
